A KEGG organism pathway
Organism: Francisella tularensis subsp. novicida F6168 (Prokaryotes > Bacteria > other Gammaproteobacteria > Francisella)
The steps and any description are KEGG's general ones. This genome's genes are matched to them by orthology.

Reactions:
  Sulfate <=> Adenylyl sulfate. ATP + Sulfate <=> Diphosphate + Adenylyl sulfate (R00529, EC 2.7.7.4). Catalysed by sulfate adenylyltransferase subunit 1: cysN (AS84_1605); sulfate adenylyltransferase subunit 2: cysD (AS84_1600).
  Adenylyl sulfate => 3'-Phosphoadenylyl sulfate. ATP + Adenylyl sulfate <=> ADP + 3'-Phosphoadenylyl sulfate (R00509, EC 2.7.1.25). Catalysed by adenylylsulfate kinase: cysC (AS84_1606).
  S-Sulfanylglutathione => Sulfite. S-Sulfanylglutathione + Oxygen + H2O <=> Glutathione + Sulfite (R08678, EC 1.13.11.18). Catalysed by sulfur dioxygenase: AS84_1120.
  Thiosulfate => Sulfite. Thiosulfate + Cyanide ion <=> Sulfite + Thiocyanate (R01931, EC 2.8.1.1). Catalysed by thiosulfate/3-mercaptopyruvate sulfurtransferase: AS84_594.

This pathway is Sulfur metabolism - Francisella tularensis subsp. novicida F6168.
KEGG pathway ftd00920
Class: Metabolism > Energy metabolism
